One subsystem of AGORA 1.03 Neisseria cinerea ATCC 14685, a genome-scale metabolic model of Neisseria cinerea ATCC 14685: 26 reactions and 16 genes.

- (R)-2,3-Dihydroxy-3-methylbutanoate -> 3-methyl-2-oxobutanoate + Water in the cytosol. dihydroxy-acid dehydratase (2,3-dihydroxy-3-methylbutanoate) (EC 4.2.1.9), encoded by 546262.4.peg.435.
- 3-Carboxy-3-hydroxy-4-methylpentanoate + Coenzyme A + proton <-> 3-methyl-2-oxobutanoate + Acetyl-CoA + Water in the cytosol. 3-methyl-2-oxobutanoate synthase, encoded by 546262.4.peg.403.
- 3-methyl-2-oxobutanoate + Coenzyme A + Nicotinamide adenine dinucleotide -> carbon dioxide + isobutyryl-CoA(4-) + Nicotinamide adenine dinucleotide - reduced in the cytosol. 2-oxoisovalerate dehydrogenase (acylating; 3-methyl-2-oxobutanoate) (EC 1.2.1.25), no gene assigned.
- 2 isobutyryl-CoA(4-) + O2 -> 2 2-Methylprop-2-enoyl-CoA + 2 Water in the cytosol. acyl-CoA dehydrogenase (Isobutiryl-CoA) (EC 1.3.99.2), encoded by g.2181.peg.1325.
- 2-Oxoglutarate + L-valine <-> 3-methyl-2-oxobutanoate + L-glutamate(1-) in the cytosol. Valine Transaminase (EC 2.6.1.42, 2.6.1.6), encoded by 546262.4.peg.1010.
- pyruvate + L-valine <-> 3-methyl-2-oxobutanoate + L-alanine in the cytosol. Valine-pyruvate aminotransferase, reversible (EC 2.6.1.66), encoded by 546262.4.peg.926.
- 2-Oxoglutarate + L-isoleucine <-> 3-methyl-2-oxopentanoate + L-glutamate(1-) in the cytosol. Isoleucine Transaminase (EC 2.6.1.42), encoded by 546262.4.peg.1010.
- 3-methyl-2-oxopentanoate + Coenzyme A + Nicotinamide adenine dinucleotide -> 2-methylbutanoyl-CoA(4-) + carbon dioxide + Nicotinamide adenine dinucleotide - reduced in the cytosol. 2-oxoisovalerate dehydrogenase (acylating; 3-methyl-2-oxopentanoate) (EC 1.2.1, 1.2.1.25), encoded by unknown gene.
- 2 2-methylbutanoyl-CoA(4-) + O2 -> 2 2-methylcrotonoyl-CoA(4-) + 2 Water in the cytosol. (S)-2-methylbutanoyl-CoA:oxygen 2,3-oxidoreductase (EC 1.3.99.2), encoded by g.2181.peg.1325.
- 2-Oxoglutarate + L-leucine <-> 4-methyl-2-oxopentanoate + L-glutamate(1-) in the cytosol. Leucine Transaminase (EC 2.6.1.42, 2.6.1.6, 2.6.1.67), encoded by 546262.4.peg.1010.
- 4-methyl-2-oxopentanoate + Coenzyme A + Nicotinamide adenine dinucleotide <-> carbon dioxide + Isovaleryl-CoA + Nicotinamide adenine dinucleotide - reduced in the cytosol. 2-oxoisovalerate dehydrogenase (acylating; 4-methyl-2-oxopentaoate) (EC 1.2.1, 1.2.1.25), encoded by unknown gene.
- 3-Carboxy-2-hydroxy-4-methylpentanoate + Nicotinamide adenine dinucleotide <-> 3-Carboxy-4-methyl-2-oxopentanoate + proton + Nicotinamide adenine dinucleotide - reduced in the cytosol. 3-isopropylmalate dehydrogenase (EC 1.1.1.85), encoded by 546262.4.peg.1392.
- 3-Carboxy-4-methyl-2-oxopentanoate + proton -> 4-methyl-2-oxopentanoate + carbon dioxide in the cytosol. 2-Oxo-4-methyl-3-carboxypentanoate decarboxylation (EC 1.1.1.85), encoded by g.2181.peg.159.
- 3-Carboxy-2-hydroxy-4-methylpentanoate <-> 2-Isopropylmaleate + Water in the cytosol. 3-isopropylmalate dehydratase (EC 4.2.1.33), encoded by 546262.4.peg.1394 or 546262.4.peg.1397.
- 2-Isopropylmaleate + Water <-> 3-Carboxy-3-hydroxy-4-methylpentanoate in the cytosol. 2-isopropylmalate hydratase (EC 4.2.1.33), encoded by g.2181.peg.993 or g.2181.peg.941 or (g.2181.peg.941 and g.2181.peg.993).
- (R)-2,3-Dihydroxy-3-methylbutanoate + Nicotinamide adenine dinucleotide phosphate <-> (S)-2-Acetolactate + proton + Nicotinamide adenine dinucleotide phosphate - reduced in the cytosol. ketol-acid reductoisomerase (2,3-dihydroxy-3-methylbutanoate) (EC 1.1.1.383, 1.1.1.86), encoded by 546262.4.peg.230.
- (S)-2-Acetolactate + Thiamine diphosphate <-> Hydroxy ethyl Thiamin diphosphate + pyruvate in the cytosol. 2-Acetolactate pyruvate-lyase (carboxylating) (EC 2.2.1.6), encoded by 546262.4.peg.232 or 546262.4.peg.233.
- 2-Oxobutanoate + Hydroxy ethyl Thiamin diphosphate <-> (S)-2-Aceto-2-hydroxybutanoate + Thiamine diphosphate in the cytosol. (S)-2-Aceto-2-hydroxybutanoate pyruvate-lyase (carboxylating), encoded by 546262.4.peg.232 or 546262.4.peg.233.
- (S)-2-Aceto-2-hydroxybutanoate <-> (R)-3-Hydroxy-3-methyl-2-oxopentanoate in the cytosol. (S)-2-Aceto-2-hydroxybutanoate isomerase, encoded by g.2181.peg.1744 or g.2181.peg.1744.
- (R)-2,3-Dihydroxy-3-methylpentanoate + Nicotinamide adenine dinucleotide phosphate <-> (R)-3-Hydroxy-3-methyl-2-oxopentanoate + proton + Nicotinamide adenine dinucleotide phosphate - reduced in the cytosol. (R)-2,3-Dihydroxy-3-methylpentanoate:NADP+ oxidoreductase, encoded by g.2181.peg.1744 or g.2181.peg.1744.
- (S)-2-Aceto-2-hydroxybutanoate + proton + Nicotinamide adenine dinucleotide phosphate - reduced <-> (R)-2,3-Dihydroxy-3-methylpentanoate + Nicotinamide adenine dinucleotide phosphate in the cytosol. ketol-acid reductoisomerase (2-Acetolactate) (EC 1.1.1.86), encoded by 546262.4.peg.230.
- (R)-2,3-Dihydroxy-3-methylpentanoate -> 3-methyl-2-oxopentanoate + Water in the cytosol. Dihydroxy-acid dehydratase (2,3-dihydroxy-3-methylpentanoate) (EC 4.2.1.9), encoded by 546262.4.peg.435.
- proton + pyruvate + Thiamine diphosphate -> carbon dioxide + Hydroxy ethyl Thiamin diphosphate in the cytosol. pyruvatethiamin diphosphate acetaldehydetransferase, encoded by 546262.4.peg.232 or 546262.4.peg.233.
- S-Acetyldihydrolipoamide + Thiamine diphosphate -> Hydroxy ethyl Thiamin diphosphate + lipoamide in the cytosol. Lipoamide synthase, encoded by g.2181.peg.890.
- (S)-2-Acetolactate <-> 2-Oxo-3-hydroxyisovalerate in the cytosol. (S)-2-Acetolactate isomerase, encoded by g.2181.peg.1744.
- (R)-2,3-Dihydroxy-3-methylbutanoate + Nicotinamide adenine dinucleotide phosphate <-> 2-Oxo-3-hydroxyisovalerate + proton + Nicotinamide adenine dinucleotide phosphate - reduced in the cytosol. ketol-acid reductoisomerase (2,3-dihydroxy-3-methylbutanoate), encoded by 546262.4.peg.230.

Subsystem: Valine, leucine, and isoleucine metabolism